2-Acyl-sn-glycero-3-phosphoethanolamine (N-C16:0) metabolism (SMP0701459)

Organism: Dialister invisus DSM 15470
Category: Metabolite Pathway / Metabolic
Propagated by homology from SMP0653518

Summary:
The metabolism of 1-Acyl-sn-glycero-3-phosphoethanolamine compounds represents a tightly coordinated sequence of biosynthetic and degradative processes that connect lipid metabolism with central carbon pathways such as glycolysis. The pathway typically begins with the formation of glycerol 3-phosphate, generated through the NADPH-dependent reduction of dihydroxyacetone phosphate (DHAP) by glycerol-3-phosphate dehydrogenase, linking the lipid pathway to glycolytic intermediates. This glycerol 3-phosphate then serves as a foundational scaffold for phospholipid biosynthesis. In the first acylation step, glycerol-3-phosphate acyltransferase transfers an acyl group from a corresponding acyl-CoA (such as lauroyl-, myristoyl-, or palmitoyl-CoA) to the sn-1 position, producing a lysophosphatidic acid (LysoPA) species. A second acyl chain, typically unsaturated, is added at the sn-2 position by 1-acylglycerol-3-phosphate O-acyltransferase, forming a fully acylated phosphatidic acid (PA). This PA is then activated by CDP-diglyceride synthetase using cytidine triphosphate (CTP) to yield CDP-diacylglycerol (CDP-DG), a key intermediate in the biosynthesis of phospholipids. Through the action of phosphatidylserine synthase, L-serine is incorporated to form phosphatidylserine (PS), which is subsequently decarboxylated by phosphatidylserine decarboxylase to produce phosphatidylethanolamine (PE). This PE can then undergo N-acylation of its ethanolamine headgroup, catalyzed by phospholipase A1, which transfers an additional acyl group (often saturated) from an acyl-CoA to form 1-Acyl-sn-glycero-3-phosphoethanolamine (N-acyl-PE). At this point, the N-acyl-PE molecule may function as a membrane-associated signaling or structural lipid. However, it can also be routed back into central metabolism. Glycerophosphoryl diester phosphodiesterase hydrolyzes the compound to yield 1-acyl-sn-glycerol 3-phosphate, ethanolamine, and a proton. The liberated ethanolamine is further catabolized by ethanolamine ammonia-lyase, which converts it into acetaldehyde and ammonia. Acetaldehyde is then oxidized by acetaldehyde dehydrogenase in the presence of NAD⁺ and Coenzyme A to form acetyl-CoA, a core metabolic intermediate that feeds directly into the TCA cycle or glycolysis via the acetyl-CoA.